# Biosynthesis of various plant secondary metabolites - Staphylococcus lugdunensis N920143
KEGG pathway sln00999
Organism: Staphylococcus lugdunensis N920143 (Prokaryotes > Bacteria > Bacilli > Staphylococcus)
Projected from a reference pathway through KEGG orthologs, so not all of it need apply to this organism.
Class: Metabolism > Biosynthesis of other secondary metabolites

[Reactions]
  L-Methionine => S-Adenosyl-L-methionine. Orthophosphate + Diphosphate + S-Adenosyl-L-methionine <=> ATP + L-Methionine + H2O (R00177, EC 2.5.1.6). Catalysed by S-adenosylmethionine synthetase: SLUG_11470.
  3-Dehydroshikimate => 3,5-Dehydroshikimate. 3-Dehydroshikimate + NADP+ <=> 3,5-Dehydroshikimate + NADPH + H+ (R12885, EC 1.1.1.25). Catalysed by shikimate dehydrogenase: aroE (SLUG_13160).
